Lreu_MM2_3 (Lactobacillus_reuteri_MM41A_GEM): Methionine Metabolism
Organism: Limosilactobacillus reuteri
17 reactions and 21 genes.
The model file names no subsystems; reactions are grouped by the subsystem or pathway that their identifiers have in BiGG, VMH, KEGG or MetaCyc, so a group may be only a fragment of its pathway.

reaction | equation | compartment | EC | gene rule | PMID
ARAT: Methionine transaminase | 4-Methylthio-2-oxobutanoate + L-Glutamate <-> 2-Oxoglutarate + H+ + L-Methionine | cytosol | 2.6.1.5, 2.6.1.57 | HMPREF0535_RS07005 | -
METAT: Methionine adenosyltransferase | ATP + H2O + L-Methionine -> S-Adenosyl-L-methionine + Phosphate + Diphosphate | cytosol | 2.5.1.6 | HMPREF0535_RS08515 | -
HCYSMT: Homocysteine S-methyltransferase | S-Adenosyl-L-methionine + L-Homocysteine -> S-Adenosyl-L-homocysteine + H+ + L-Methionine | cytosol | 2.1.1.-, 2.1.1.10 | HMPREF0535_RS06210 or HMPREF0535_RS07435 | -
AHCYSNS: S-adenosylhomocysteine nucleosidase | S-Adenosyl-L-homocysteine + H2O -> Adenine + S-Ribosyl-L-homocysteine | cytosol | 3.2.2.9 | HMPREF0535_RS06295 | -
RHCCE: S-ribosylhomocysteine cleavage enzyme | S-Ribosyl-L-homocysteine -> 4,5-dihydroxy-2,3-pentanedione + L-Homocysteine | cytosol | 4.4.1.21 | HMPREF0535_RS01275 | -
AHSERL2: O-Acetyl-L-homoserine acetate-lyase (adding methanethiol) | O Acetyl L homoserine + Hydrogen sulfide <-> Acetate + H+ + L-Homocysteine | cytosol | 2.5.1.49 | HMPREF0535_RS02690 | -
CYSTS: Cystathionine beta synthase | L-Homocysteine + L-Serine -> L-Cystathionine + H2O | cytosol | 4.2.1.22 | HMPREF0535_RS01115 | -
CYSTGL: Cystathionine g lyase | L-Cystathionine + H2O -> 2-Oxobutanoate + L-Cysteine + Ammonium | cytosol | 4.4.1.1 | lp_3517_missing or HMPREF0535_RS06070 | -
SHSL1: O-succinylhomoserine lyase (L-cysteine) | L-Cysteine + O-Succinyl-L-homoserine -> L-Cystathionine + H+ + Succinate | cytosol | 2.5.1.48 | HMPREF0535_RS06070 | -
CYSTL: Cystathionine b-lyase | L-Cystathionine + H2O -> L-Homocysteine + Ammonium + Pyruvate | cytosol | 4.4.1.8 | (HMPREF0535_RS06070 or (b3008_missing or HMPREF0535_RS02870)) or (HMPREF0535_RS06070 or lp_3517_missing) | -
HCYSMT2: Homocysteine Methyltransferase | L-Homocysteine + S-Methyl-L-methionine -> H+ + 2 L-Methionine | cytosol | 2.1.1.10 | HMPREF0535_RS07435 | -
METGL: Methionine g lyase | H2O + L-Methionine -> 2-Oxobutanoate + Methanethiol + Ammonium | cytosol | 4.4.1.11 | HMPREF0535_RS06070 | -
MHPGLUT: 5-methyltetrahydropteroyltriglutamate-homocysteine S-methyltransferase | L-Homocysteine + 5-Methyltetrahydropteroyltri-L-glutamate -> Tetrahydropteroyltri-L-glutamate + L-Methionine | cytosol | 2.1.1.14 | HMPREF0535_RS02670 or HMPREF0535_RS07610 | -
HSERTA: Homoserine O trans acetylase | Acetyl-CoA + L-Homoserine <-> O Acetyl L homoserine + CoA | cytosol | 2.3.1.31 | HMPREF0535_RS02265 | -
HSST: Homoserine O-succinyltransferase | L-Homoserine + Succinyl-CoA -> CoA + O-Succinyl-L-homoserine | cytosol | 2.3.1.46 | HMPREF0535_RS02265 | -
METSOXR1: L-methionine-S-oxide reductase | L-Methionine Sulfoxide + Reduced thioredoxin -> H2O + L-Methionine + Oxidized thioredoxin | cytosol | 1.8.4.11, 1.8.4.13, 1.8.4.14 | (b3551_missing and b2582_missing) or (b2582_missing and HMPREF0535_RS09010) or (b3781_missing and HMPREF0535_RS09010) or (b3551_missing and b3781_missing) | -
METSOXR2: L-methionine-R-sulfoxide reductase | L-methionine-R-sulfoxide + Reduced thioredoxin -> H2O + L-Methionine + Oxidized thioredoxin | cytosol | 1.8.4.11, 1.8.4.13, 1.8.4.14 | (b1832_missing and b3781_missing) or (b2582_missing and HMPREF0535_RS07960) or (b3781_missing and HMPREF0535_RS07960) or (b1832_missing and b2582_missing) | -